AGORA2 Helicobacter pylori 2018: Fructose and mannose metabolism
Organism: Helicobacter pylori 2018
9 reactions and 11 genes.
Reactions are grouped by the subsystem they have in other AGORA2 strains.

1. Mannose-1-Phosphate Guanylyltransferase (GDP), EC 2.7.7.22
   GDP + H+ + D-Mannose 1-phosphate → GDP-alpha-D-mannose(2-) + phosphate  (cytoplasm)
   Genes: HP2018_RS00220 or HP2018_RS00220

2. GDP-D-Mannose Dehydratase, EC 4.2.1.47
   GDP-alpha-D-mannose(2-) → GDP-4-dehydro-6-deoxy-alpha-D-mannose(2-) + H2O  (cytoplasm)
   Genes: WP_000659866.1 or HP2018_RS00225

3. GDP-L-Fucose Synthase, EC 1.1.1.271
   GDP-4-dehydro-6-deoxy-alpha-D-mannose(2-) + H+ + NADPH → GDP-L-fucose(2-) + NADP+  (cytoplasm)
   Genes: HP2018_RS00230

4. Phosphomannomutase, EC 5.4.2.8
   D-Mannose 1-phosphate ⇌ D-Mannose 6-phosphate  (cytoplasm)
   Genes: HP2018_RS06095

5. Mannose-6-Phosphate Isomerase, EC 5.3.1.8
   D-Mannose 6-phosphate ⇌ D-Fructose 6-phosphate  (cytoplasm)
   Genes: HP2018_RS00220

6. salicylaldehyde:NAD+ oxidoreductase
   H2O + NAD+ + Salicylaldehyde ⇌ 2 H+ + NADH + Salicylic acid, o-Hydroxybenzoic acid  (cytoplasm)
   Genes: WP_000860967.1 or HP2018_RS05645

7. xylose isomerase, EC 5.3.1.5
   D-glucose ⇌ D-Fructose  (cytoplasm)
   Genes: HP2018_RS05530 or WP_000957620.1

8. Ketohexokinase, EC 2.7.1.3
   ATP + D-Fructose → ADP + D-Fructose 1-phosphate + H+  (cytoplasm)
   Genes: WP_000024360.1

9. D-Fructose 1-Phosphate D-Glyceraldehyde-3-Phosphate-Lyase, EC 4.1.2.13
   D-Fructose 1-phosphate ⇌ Dihydroxyacetone phosphate + D-Glyceraldehyde  (cytoplasm)
   Genes: HP2018_RS00890

Genes: HP2018_RS00890, HP2018_RS00230, WP_000659866.1, HP2018_RS00225, WP_000024360.1, HP2018_RS00220, HP2018_RS06095, WP_000860967.1, HP2018_RS05645, HP2018_RS05530, WP_000957620.1